Organism: Saccharomyces cerevisiae S288C
Source: YMDB

## Reactions of these enzymes among the pathway's metabolites
1. PA(15:0/15:0) + Hydrogen Ion + Cytidine triphosphate => Pyrophosphate + CDP-DG(15:0/15:0); enzyme: Phosphatidate cytidylyltransferase (CDS1), Phosphatidate cytidylyltransferase, mitochondrial (TAM41)
2. CDP-DG(15:0/15:0) + Glycerol 3-phosphate => PGP(15:0/15:0) + Hydrogen Ion + Cytidine monophosphate; enzyme: CDP-diacylglycerol--glycerol-3-phosphate 3-phosphatidyltransferase (PGS1)
3. PGP(15:0/15:0) + Water => Phosphate + PG(15:0/15:0); enzyme: Phosphatidylglycerophosphatase GEP4, mitochondrial (GEP4)
4. PG(15:0/15:0) + CDP-DG(15:0/27:0) => Cytidine monophosphate + Hydrogen Ion + CL(15:0/15:0/15:0/27:0); enzyme: Cardiolipin synthase (CRD1)
5. CL(15:0/15:0/15:0/27:0) => 1-MLCL(0:0/15:0/15:0/27:0); enzyme: Cld1p (N1P9W4)
6. 2-MLCL(15:0/15:0/27:0/0:0) => CL(15:0/15:0/15:0/27:0); enzyme: Taz1p (N1NWI7)

## Proteins
Probable 1-acyl-sn-glycerol-3-phosphate acyltransferase (SLC1, YDL052C, P33333); Glycerol-3-phosphate O-acyltransferase 1 (GPT1, YBL011W, P32784); Glycerol-3-phosphate O-acyltransferase 2 (GPT2, YKR067W, P36148); Lysophospholipid acyltransferase (ALE1, YOR175C, Q08548); CDP-diacylglycerol--glycerol-3-phosphate 3-phosphatidyltransferase (PGS1, YCL004W, P25578); Phosphatidate cytidylyltransferase (CDS1, YBR029C, P38221); Cardiolipin synthase (CRD1, YDL142C, Q07560); Lipase 5 (TGL5, YOR081C, Q12043); Lipase 4 (TGL4, YKR089C, P36165); Phosphatidylglycerophosphatase GEP4, mitochondrial (GEP4, YHR100C, P38812); Taz1p (N1NWI7); Cld1p (N1P9W4); Mitochondrial distribution and morphology protein 35 (MDM35, YKL053C-A, O60200); Mitochondrial distribution and morphology protein 10 (MDM10, YAL010C, P18409); Maintenance of mitochondrial morphology protein 1 (MMM1, YLL006W, P41800); Mitochondrial distribution and morphology protein 34 (MDM34, YGL219C, P53083); Phosphatidate cytidylyltransferase, mitochondrial (TAM41, YGR046W, P53230); Protein UPS1, mitochondrial (UPS1, YLR193C, Q05776); Lysophosphatidic acid:oleoyl-CoA acyltransferase 1 (LOA1, YPR139C, Q06508); Mitochondrial distribution and morphology protein 12 (MDM12, YOL009C, Q92328)

## Metabolites
Coenzyme A; Glycerol 3-phosphate; Pyrophosphate; LPA(16:0/0:0); Cytidine triphosphate; Palmityl-CoA; Dihydroxyacetone phosphate; Cytidine monophosphate; NADPH; NADP; hexadec-2-enoyl-CoA; palmitoyl-CoA; hydron; water; phosphate; PA(16:0/16:1(9Z)); CL(15:0/15:0/15:0/27:0); 1-MLCL(0:0/15:0/15:0/27:0); 2-MLCL(15:0/15:0/27:0/0:0); CDP-DG(15:0/15:0); CDP-DG(15:0/27:0); PA(15:0/15:0); PGP(15:0/15:0); PG(15:0/15:0); Glycerone phosphate

Pathway: Cardiolipin Biosynthesis CL(15:0/15:0/15:0/27:0) (PW011383)